# Biosynthesis of amino acids - Ehrlichia ruminantium Welgevonden (South Africa)
KEGG pathway eru01230
Organism: Ehrlichia ruminantium Welgevonden (South Africa) (Prokaryotes > Bacteria > Alphaproteobacteria > Ehrlichia)
Genes are placed on KEGG's reference pathway by orthology. The organism may not use every step.
Class: Pathway map

Lysine biosynthesis, succinyl-DAP pathway, aspartate => lysine (module M00016, complete in this genome)
Step 1: L-Aspartate => 4-Phospho-L-aspartate. ATP + L-Aspartate <=> ADP + 4-Phospho-L-aspartate (R00480, EC 2.7.2.4). Catalysed by aspartate kinase: probable_lysC (Erum7720).
Step 2: 4-Phospho-L-aspartate => L-Aspartate 4-semialdehyde. L-Aspartate 4-semialdehyde + Orthophosphate + NADP+ <=> 4-Phospho-L-aspartate + NADPH + H+ (R02291, EC 1.2.1.11). Catalysed by aspartate-semialdehyde dehydrogenase: asd (Erum0060).
Step 3: L-Aspartate 4-semialdehyde => (2S,4S)-4-Hydroxy-2,3,4,5-tetrahydrodipicolinate. L-Aspartate 4-semialdehyde + Pyruvate <=> (2S,4S)-4-Hydroxy-2,3,4,5-tetrahydrodipicolinate + H2O (R10147, EC 4.3.3.7). Catalysed by 4-hydroxy-tetrahydrodipicolinate synthase: dapA (Erum2670).
Step 4: (2S,4S)-4-Hydroxy-2,3,4,5-tetrahydrodipicolinate => 2,3,4,5-Tetrahydrodipicolinate. 2,3,4,5-Tetrahydrodipicolinate + NAD+ + H2O <=> (2S,4S)-4-Hydroxy-2,3,4,5-tetrahydrodipicolinate + NADH + H+ (R04198, EC 1.17.1.8). Catalysed by 4-hydroxy-tetrahydrodipicolinate reductase: dapB (Erum5770). Alternatively: 2,3,4,5-Tetrahydrodipicolinate + NADP+ + H2O <=> (2S,4S)-4-Hydroxy-2,3,4,5-tetrahydrodipicolinate + NADPH + H+ (R04199, EC 1.17.1.8). Catalysed by 4-hydroxy-tetrahydrodipicolinate reductase: dapB.
Step 5: 2,3,4,5-Tetrahydrodipicolinate => N-Succinyl-2-L-amino-6-oxoheptanedioate. Succinyl-CoA + 2,3,4,5-Tetrahydrodipicolinate + H2O <=> CoA + N-Succinyl-2-L-amino-6-oxoheptanedioate (R04365, EC 2.3.1.117). Catalysed by 2,3,4,5-tetrahydropyridine-2,6-dicarboxylate N-succinyltransferase: dapD (Erum0390).
Step 6: N-Succinyl-2-L-amino-6-oxoheptanedioate => N-Succinyl-LL-2,6-diaminoheptanedioate. N-Succinyl-LL-2,6-diaminoheptanedioate + 2-Oxoglutarate <=> N-Succinyl-2-L-amino-6-oxoheptanedioate + L-Glutamate (R04475, EC 2.6.1.17). Catalysed by acetylornithine/N-succinyldiaminopimelate aminotransferase: argD (Erum2110).
Step 7: N-Succinyl-LL-2,6-diaminoheptanedioate => LL-2,6-Diaminoheptanedioate. N-Succinyl-LL-2,6-diaminoheptanedioate + H2O <=> Succinate + LL-2,6-Diaminoheptanedioate (R02734, EC 3.5.1.18). Catalysed by succinyl-diaminopimelate desuccinylase: probable_dapE (Erum0940).
Step 8: LL-2,6-Diaminoheptanedioate <=> meso-2,6-Diaminoheptanedioate (R02735, EC 5.1.1.7). Catalysed by diaminopimelate epimerase: dapF (Erum0340).
Step 9: meso-2,6-Diaminoheptanedioate => L-Lysine. meso-2,6-Diaminoheptanedioate <=> L-Lysine + CO2 (R00451, EC 4.1.1.20). Catalysed by diaminopimelate decarboxylase: probable_lysA (Erum5340).

Ornithine biosynthesis, glutamate => ornithine (module M00028, complete in this genome)
Step 1: L-Glutamate => N-Acetyl-L-glutamate. Acetyl-CoA + L-Glutamate <=> CoA + N-Acetyl-L-glutamate (R00259, EC 2.3.1.1). Catalysed by glutamate N-acetyltransferase / amino-acid N-acetyltransferase: argJ (Erum3800).
Step 2: N-Acetyl-L-glutamate => N-Acetyl-L-glutamate 5-phosphate. ATP + N-Acetyl-L-glutamate <=> ADP + N-Acetyl-L-glutamate 5-phosphate (R02649, EC 2.7.2.8). Catalysed by acetylglutamate kinase: argB (Erum4480).
Step 3: N-Acetyl-L-glutamate 5-phosphate => N-Acetyl-L-glutamate 5-semialdehyde. N-Acetyl-L-glutamate 5-semialdehyde + Orthophosphate + NADP+ <=> N-Acetyl-L-glutamate 5-phosphate + NADPH + H+ (R03443, EC 1.2.1.38). Catalysed by N-acetyl-gamma-glutamyl-phosphate reductase: argC (Erum7830).
Step 4: N-Acetyl-L-glutamate 5-semialdehyde => N-Acetylornithine. N-Acetylornithine + 2-Oxoglutarate <=> N-Acetyl-L-glutamate 5-semialdehyde + L-Glutamate (R02283, EC 2.6.1.11). Catalysed by acetylornithine/N-succinyldiaminopimelate aminotransferase: argD.
Step 5: N-Acetylornithine => L-Ornithine. N-Acetylornithine + L-Glutamate <=> L-Ornithine + N-Acetyl-L-glutamate (R02282, EC 2.3.1.35). Catalysed by glutamate N-acetyltransferase / amino-acid N-acetyltransferase: argJ.

Pentose phosphate pathway, non-oxidative phase, fructose-6P => ribose-5P (module M00007, complete in this genome)
Step 1: D-Fructose 6-phosphate + D-Glyceraldehyde 3-phosphate <=> D-Erythrose 4-phosphate + D-Xylulose 5-phosphate (R01067, EC 2.2.1.1). Catalysed by transketolase: tkt (Erum5600).
Step 2: D-Erythrose 4-phosphate + D-Fructose 6-phosphate <=> Sedoheptulose 7-phosphate + D-Glyceraldehyde 3-phosphate. Sedoheptulose 7-phosphate + D-Glyceraldehyde 3-phosphate <=> D-Erythrose 4-phosphate + D-Fructose 6-phosphate (R08575, EC 2.2.1.2). Catalysed by transaldolase: probable_tal (Erum4570).
Step 3: Sedoheptulose 7-phosphate + D-Glyceraldehyde 3-phosphate <=> D-Ribose 5-phosphate + D-Xylulose 5-phosphate (R01641, EC 2.2.1.1). Catalysed by transketolase: tkt.
Step 4: D-Xylulose 5-phosphate <=> D-Ribulose 5-phosphate. D-Ribulose 5-phosphate <=> D-Xylulose 5-phosphate (R01529, EC 5.1.3.1). Catalysed by ribulose-phosphate 3-epimerase: rpe (Erum0560).
Step 5: D-Ribulose 5-phosphate <=> D-Ribose 5-phosphate. D-Ribose 5-phosphate <=> D-Ribulose 5-phosphate (R01056, EC 5.3.1.6). Catalysed by ribose 5-phosphate isomerase B: rpiB (Erum4100).

Citrate cycle, first carbon oxidation, oxaloacetate => 2-oxoglutarate (module M00010, complete in this genome)
Step 1: Oxaloacetate + Acetyl-CoA => Citrate. Citrate + CoA <=> Acetyl-CoA + H2O + Oxaloacetate (R00351, EC 2.3.3.1). Catalysed by citrate synthase: gltA (Erum0750).
Step 2: Citrate => Isocitrate. Citrate <=> cis-Aconitate + H2O (R01325, EC 4.2.1.3). Catalysed by aconitate hydratase: acnA (Erum7920). Then: Isocitrate <=> cis-Aconitate + H2O (R01900, EC 4.2.1.3). Catalysed by aconitate hydratase: acnA. Alternatively: Citrate <=> Isocitrate (R01324, EC 4.2.1.3). Catalysed by aconitate hydratase: acnA.
Step 3: Isocitrate => 2-Oxoglutarate. Isocitrate + NADP+ <=> Oxalosuccinate + NADPH + H+ (R01899, EC 1.1.1.42). Catalysed by isocitrate dehydrogenase: icd (Erum8530). Then: Oxalosuccinate <=> 2-Oxoglutarate + CO2 (R00268, EC 1.1.1.42). Catalysed by isocitrate dehydrogenase: icd. Alternatively: Isocitrate + NADP+ <=> 2-Oxoglutarate + CO2 + NADPH + H+ (R00267, EC 1.1.1.42). Catalysed by isocitrate dehydrogenase: icd.

Arginine biosynthesis, ornithine => arginine (module M00844, complete in this genome)
Step 1: Carbamoyl phosphate + L-Ornithine => L-Citrulline. Carbamoyl phosphate + L-Ornithine <=> Orthophosphate + L-Citrulline (R01398, EC 2.1.3.3). Catalysed by ornithine carbamoyltransferase: argF (Erum0510).
Step 2: L-Citrulline + L-Aspartate => N-(L-Arginino)succinate. ATP + L-Citrulline + L-Aspartate <=> AMP + Diphosphate + N-(L-Arginino)succinate (R01954, EC 6.3.4.5). Catalysed by argininosuccinate synthase: argG (Erum3770).
Step 3: N-(L-Arginino)succinate => L-Arginine + Fumarate. N-(L-Arginino)succinate <=> Fumarate + L-Arginine (R01086, EC 4.3.2.1). Catalysed by argininosuccinate lyase: argH (Erum1830).

Glycolysis, core module involving three-carbon compounds (module M00002, partly present)
Step 1: Glycerone phosphate <=> D-Glyceraldehyde 3-phosphate. D-Glyceraldehyde 3-phosphate <=> Glycerone phosphate (R01015, EC 5.3.1.1). Catalysed by triosephosphate isomerase (TIM): tpiA (Erum4040).
Step 2: D-Glyceraldehyde 3-phosphate <=> 3-Phospho-D-glyceroyl phosphate. D-Glyceraldehyde 3-phosphate + Orthophosphate + NAD+ <=> 3-Phospho-D-glyceroyl phosphate + NADH + H+ (R01061, EC 1.2.1.12). Catalysed by glyceraldehyde 3-phosphate dehydrogenase (phosphorylating): gapB (Erum0010).
Step 3: 3-Phospho-D-glyceroyl phosphate <=> 3-Phospho-D-glycerate. ATP + 3-Phospho-D-glycerate <=> ADP + 3-Phospho-D-glyceroyl phosphate (R01512, EC 2.7.2.3). Catalysed by phosphoglycerate kinase: pgk (Erum0360).
Step 4: 3-Phospho-D-glycerate <=> 2-Phospho-D-glycerate. 2-Phospho-D-glycerate <=> 3-Phospho-D-glycerate (R01518, EC 5.4.2.12). Catalysed by 2,3-bisphosphoglycerate-independent phosphoglycerate mutase: gpmI (Erum5150).
Step 5: 2-Phospho-D-glycerate <=> Phosphoenolpyruvate. 2-Phospho-D-glycerate <=> Phosphoenolpyruvate + H2O (R00658, EC 4.2.1.11). Catalysed by enolase 1/2/3: eno (Erum4840).
Step 6: Phosphoenolpyruvate => Pyruvate. Reaction R00200. No gene is listed for this step.

Further reactions
  Shikimate 3-phosphate => 5-O-(1-Carboxyvinyl)-3-phosphoshikimate. Phosphoenolpyruvate + Shikimate 3-phosphate <=> Orthophosphate + 5-O-(1-Carboxyvinyl)-3-phosphoshikimate (R03460, EC 2.5.1.19). Catalysed by 3-phosphoshikimate 1-carboxyvinyltransferase: aroE (Erum1880).
  L-Methionine => S-Adenosyl-L-methionine. Orthophosphate + Diphosphate + S-Adenosyl-L-methionine <=> ATP + L-Methionine + H2O (R00177, EC 2.5.1.6). Catalysed by S-adenosylmethionine synthetase: metK (Erum0070).
  D-Fructose 1,6-bisphosphate <=> D-Glyceraldehyde 3-phosphate. D-Fructose 1,6-bisphosphate <=> Glycerone phosphate + D-Glyceraldehyde 3-phosphate (R01068, EC 4.1.2.13). Catalysed by fructose-bisphosphate aldolase, class I: probable_fbaB (Erum0650).
  (S)-1-Pyrroline-5-carboxylate => L-Proline. L-Proline + NADP+ <=> (S)-1-Pyrroline-5-carboxylate + NADPH + H+ (R01251, EC 1.5.1.2). Catalysed by pyrroline-5-carboxylate reductase: proC (Erum0030).
  Phenylpyruvate => L-Phenylalanine. L-Phenylalanine + 2-Oxoglutarate <=> Phenylpyruvate + L-Glutamate (R00694, EC 2.6.1.1). Catalysed by aspartate aminotransferase: aatA (Erum3490).
  3-(4-Hydroxyphenyl)pyruvate => L-Tyrosine. L-Tyrosine + 2-Oxoglutarate <=> 3-(4-Hydroxyphenyl)pyruvate + L-Glutamate (R00734, EC 2.6.1.1). Catalysed by aspartate aminotransferase: aatA.
  D-Ribose 5-phosphate => 5-Phospho-alpha-D-ribose 1-diphosphate. ATP + D-Ribose 5-phosphate <=> AMP + 5-Phospho-alpha-D-ribose 1-diphosphate (R01049, EC 2.7.6.1). Catalysed by ribose-phosphate pyrophosphokinase: prsA (Erum7900).
  L-Aspartate <=> Oxaloacetate. L-Aspartate + 2-Oxoglutarate <=> Oxaloacetate + L-Glutamate (R00355, EC 2.6.1.1). Catalysed by aspartate aminotransferase: aatA.
  L-Glutamate => L-Glutamine. ATP + L-Glutamate + Ammonia <=> ADP + Orthophosphate + L-Glutamine (R00253, EC 6.3.1.2). Catalysed by glutamine synthetase: glnA (Erum0610), Erum1480.
  Glycine <=> L-Serine. 5,10-Methylenetetrahydrofolate + Glycine + H2O <=> Tetrahydrofolate + L-Serine (R00945, EC 2.1.2.1). Catalysed by glycine hydroxymethyltransferase: glyA (Erum6840).
  (S)-1-Pyrroline-5-carboxylate => L-Proline. L-Proline + NAD+ <=> (S)-1-Pyrroline-5-carboxylate + NADH + H+ (R01248, EC 1.5.1.2). Catalysed by pyrroline-5-carboxylate reductase: proC.

Modules complete in this genome
  Ornithine biosynthesis, glutamate => ornithine (M00028)
  Citrate cycle, first carbon oxidation, oxaloacetate => 2-oxoglutarate (M00010)
  PRPP biosynthesis, ribose-5P => PRPP (M00005)
  Pentose phosphate pathway, non-oxidative phase, fructose-6P => ribose-5P (M00007)
  Lysine biosynthesis, succinyl-DAP pathway, aspartate => lysine (M00016)
  Arginine biosynthesis, ornithine => arginine (M00844)
